A KEGG organism pathway
Organism: Sinorhizobium fredii HH103 (Prokaryotes > Bacteria > Alphaproteobacteria > Sinorhizobium)
Genes are placed on KEGG's reference pathway by orthology. The organism may not use every step.

Reaction sequence 1
1) ADP => dADP. dADP + Thioredoxin disulfide + H2O <=> Thioredoxin + ADP (R02017, EC 1.17.4.1). Catalysed by ribonucleoside-diphosphate reductase alpha chain: nrdJ (SFHH103_01449), nrdE (SFHH103_06725); ribonucleoside-diphosphate reductase beta chain: nrdF (SFHH103_06724).
2) dADP <=> dATP. ATP + dADP <=> ADP + dATP (R01137, EC 2.7.4.6). Catalysed by nucleoside-diphosphate kinase: ndk (SFHH103_00842).
3) New starting compound: GDP => dGDP. dGDP + Thioredoxin disulfide + H2O <=> GDP + Thioredoxin (R02019, EC 1.17.4.1). Catalysed by ribonucleoside-diphosphate reductase alpha chain: nrdJ, nrdE; ribonucleoside-diphosphate reductase beta chain: nrdF.
4) dGDP <=> dGTP. ATP + dGDP <=> ADP + dGTP (R01857, EC 2.7.4.6). Catalysed by nucleoside-diphosphate kinase: ndk.
5) New starting compound: CDP => dCDP. dCDP + Thioredoxin disulfide + H2O <=> Thioredoxin + CDP (R02024, EC 1.17.4.1). Catalysed by ribonucleoside-diphosphate reductase alpha chain: nrdJ, nrdE; ribonucleoside-diphosphate reductase beta chain: nrdF.
6) dCDP <=> dCTP. ATP + dCDP <=> ADP + dCTP (R02326, EC 2.7.4.6). Catalysed by nucleoside-diphosphate kinase: ndk.
7) New starting compound: UDP <=> dUDP. dUDP + Thioredoxin disulfide + H2O <=> Thioredoxin + UDP (R02018, EC 1.17.4.1). Catalysed by ribonucleoside-diphosphate reductase alpha chain: nrdJ, nrdE; ribonucleoside-diphosphate reductase beta chain: nrdF.
8) dUDP <=> dUTP. ATP + dUDP <=> ADP + dUTP (R02331, EC 2.7.4.6). Catalysed by nucleoside-diphosphate kinase: ndk.

Reaction sequence 2
1) UDP <=> dUDP. Reaction R02018 (nrdJ, nrdE, nrdF), as in step 7 of reaction sequence 1.
2) dUDP <=> dUTP. Reaction R02331 (ndk), as in step 8 of reaction sequence 1.
3) dUTP => dUMP. dUTP + H2O <=> dUMP + Diphosphate (R02100, EC 3.6.1.23). Catalysed by dUTP diphosphatase: dut (SFHH103_03943).
4) dUMP => dTMP. dUMP + 5,10-Methylenetetrahydrofolate <=> Dihydrofolate + dTMP (R02101, EC 2.1.1.45). Catalysed by thymidylate synthase: thyA (SFHH103_01965).
5) dTMP => dTDP. ATP + dTMP <=> ADP + dTDP (R02094, EC 2.7.4.9). Catalysed by dTMP kinase: tmk (SFHH103_01494).
6) dTDP <=> dTTP. ATP + dTDP <=> ADP + dTTP (R02093, EC 2.7.4.6). Catalysed by nucleoside-diphosphate kinase: ndk.

Reaction sequence 3
1) IMP => Xanthosine 5'-phosphate. IMP + NAD+ + H2O <=> Xanthosine 5'-phosphate + NADH + H+ (R01130, EC 1.1.1.205). Catalysed by IMP dehydrogenase: guaB (SFHH103_00445).
2) Xanthosine 5'-phosphate => GMP. ATP + Xanthosine 5'-phosphate + Ammonia <=> AMP + Diphosphate + GMP (R01230, EC 6.3.5.2). Catalysed by GMP synthase (glutamine-hydrolysing): guaa1 (SFHH103_03229), guaa3 (SFHH103_03885). Alternatively: ATP + Xanthosine 5'-phosphate + L-Glutamine + H2O <=> AMP + Diphosphate + GMP + L-Glutamate (R01231, EC 6.3.5.2). Catalysed by GMP synthase (glutamine-hydrolysing): guaa1, guaa3.
3) GMP <=> GDP. ATP + GMP <=> ADP + GDP (R00332, EC 2.7.4.8). Catalysed by guanylate kinase: gmk (SFHH103_00826).
4) GDP <=> GTP. ATP + GDP <=> ADP + GTP (R00330, EC 2.7.4.6). Catalysed by nucleoside-diphosphate kinase: ndk.

Reaction sequence 4
1) UMP <=> UDP. ATP + UMP <=> ADP + UDP (R00158, EC 2.7.4.22). Catalysed by uridylate kinase: pyrH (SFHH103_01220).
2) UDP <=> UTP. ATP + UDP <=> ADP + UTP (R00156, EC 2.7.4.6). Catalysed by nucleoside-diphosphate kinase: ndk.
3) UTP => CTP. ATP + UTP + Ammonia <=> ADP + Orthophosphate + CTP (R00571, EC 6.3.4.2). Catalysed by CTP synthase: pyrG (SFHH103_01163). Alternatively: ATP + UTP + L-Glutamine + H2O <=> ADP + Orthophosphate + CTP + L-Glutamate (R00573, EC 6.3.4.2). Catalysed by CTP synthase: pyrG.
4) CTP <=> CDP. ATP + CDP <=> ADP + CTP (R00570, EC 2.7.4.6). Catalysed by nucleoside-diphosphate kinase: ndk.

Reaction sequence 5 (genes listed for only part of it)
1) AMP => IMP. Reaction R00181. No gene is listed for this step.
2) IMP => Inosine. IMP + H2O <=> Inosine + Orthophosphate (R01126, EC 3.1.3.5). Catalysed by 5'/3'-nucleotidase: surE (SFHH103_01255); 5'-nucleotidase / UDP-sugar diphosphatase: SFHH103_02859.
3) From the substrate of step 1: AMP => Adenosine. AMP + H2O <=> Adenosine + Orthophosphate (R00183, EC 3.1.3.5). Catalysed by 5'/3'-nucleotidase: surE; 5'-nucleotidase / UDP-sugar diphosphatase: SFHH103_02859.
4) Adenosine => Inosine. Adenosine + H2O <=> Inosine + Ammonia (R01560, EC 3.5.4.4). Catalysed by adenosine deaminase: SFHH103_03631; purine-nucleoside/S-methyl-5'-thioadenosine phosphorylase / adenosine deaminase: SFHH103_02161.
5) Inosine <=> Hypoxanthine. Inosine + Orthophosphate <=> Hypoxanthine + alpha-D-Ribose 1-phosphate (R01863, EC 2.4.2.1). Catalysed by purine-nucleoside phosphorylase: deoD (SFHH103_03627); purine-nucleoside/S-methyl-5'-thioadenosine phosphorylase / adenosine deaminase: SFHH103_02161.
6) Hypoxanthine => Xanthine. Hypoxanthine + NAD+ + H2O <=> Xanthine + NADH + H+ (R01768, EC 1.17.1.4). Catalysed by xanthine dehydrogenase small subunit: xdhA (SFHH103_02255), xdhA (SFHH103_05784); xanthine dehydrogenase large subunit: xdhB (SFHH103_02256), xdhB (SFHH103_05783).
7) Xanthine => Urate. Xanthine + NAD+ + H2O <=> Urate + NADH + H+ (R02103, EC 1.17.1.4). Catalysed by xanthine dehydrogenase small subunit: xdhA; xanthine dehydrogenase large subunit: xdhB.

Reaction sequence 6
1) IMP => N6-(1,2-Dicarboxyethyl)-AMP. GTP + IMP + L-Aspartate <=> GDP + Orthophosphate + N6-(1,2-Dicarboxyethyl)-AMP (R01135, EC 6.3.4.4). Catalysed by adenylosuccinate synthase: purA (SFHH103_02737).
2) N6-(1,2-Dicarboxyethyl)-AMP => AMP. N6-(1,2-Dicarboxyethyl)-AMP <=> Fumarate + AMP (R01083, EC 4.3.2.2). Catalysed by adenylosuccinate lyase: SFHH103_01407.
3) AMP <=> ADP. ATP + AMP <=> 2 ADP (R00127, EC 2.7.4.3). Catalysed by adenylate kinase: adk (SFHH103_01096).
4) ADP <=> ATP. ATP + NDP <=> ADP + Nucleoside triphosphate (R00331, EC 2.7.4.6). Catalysed by nucleoside-diphosphate kinase: ndk.

Reaction sequence 7
1) GMP => Guanosine. GMP + H2O <=> Guanosine + Orthophosphate (R01227, EC 3.1.3.5). Catalysed by 5'/3'-nucleotidase: surE; 5'-nucleotidase / UDP-sugar diphosphatase: SFHH103_02859.
2) Guanosine <=> Guanine. Guanosine + Orthophosphate <=> Guanine + alpha-D-Ribose 1-phosphate (R02147, EC 2.4.2.1). Catalysed by purine-nucleoside phosphorylase: deoD; purine-nucleoside/S-methyl-5'-thioadenosine phosphorylase / adenosine deaminase: SFHH103_02161.
3) Guanine => Xanthine. Guanine + H2O <=> Xanthine + Ammonia (R01676, EC 3.5.4.3). Catalysed by guanine deaminase: guaD (SFHH103_02260), SFHH103_03960, guaD (SFHH103_05779).
4) Xanthine => Urate. Reaction R02103 (xdhA, xdhB), as in step 7 of reaction sequence 5.

Further reactions
AMP => Adenine. AMP + H2O <=> Adenine + D-Ribose 5-phosphate (R00182, EC 3.2.2.4). Catalysed by AMP nucleosidase: amn (SFHH103_00738).
Adenine <=> AMP. AMP + Diphosphate <=> Adenine + 5-Phospho-alpha-D-ribose 1-diphosphate (R00190, EC 2.4.2.7). Catalysed by adenine phosphoribosyltransferase: apt (SFHH103_02198).
Adenine => Hypoxanthine. Adenine + H2O <=> Hypoxanthine + Ammonia (R01244, EC 3.5.4.2). Catalysed by adenine deaminase: adeC (SFHH103_02241).
Hypoxanthine => IMP. IMP + Diphosphate <=> Hypoxanthine + 5-Phospho-alpha-D-ribose 1-diphosphate (R01132, EC 2.4.2.8). Catalysed by hypoxanthine phosphoribosyltransferase: hpt (SFHH103_02624).
dGTP => Deoxyguanosine. dGTP + H2O <=> Deoxyguanosine + Triphosphate (R01856, EC 3.1.5.1). Catalysed by dGTPase: dgt (SFHH103_01244), SFHH103_03394.
dGMP => Deoxyguanosine. dGMP + H2O <=> Deoxyguanosine + Orthophosphate (R01968, EC 3.1.3.5, 3.1.3.89). Catalysed by 5'/3'-nucleotidase: surE; 5'-nucleotidase: SFHH103_00785; 5'-nucleotidase / UDP-sugar diphosphatase: SFHH103_02859.
Deoxyguanosine <=> Guanine. Deoxyguanosine + Orthophosphate <=> Guanine + 2-Deoxy-D-ribose 1-phosphate (R01969, EC 2.4.2.1). Catalysed by purine-nucleoside phosphorylase: deoD.
Guanine => GMP. GMP + Diphosphate <=> Guanine + 5-Phospho-alpha-D-ribose 1-diphosphate (R01229, EC 2.4.2.22, 2.4.2.8). Catalysed by hypoxanthine phosphoribosyltransferase: hpt; xanthine phosphoribosyltransferase: gpt (SFHH103_01372).
dGMP <=> dGDP. ATP + dGMP <=> ADP + dGDP (R02090, EC 2.7.4.8). Catalysed by guanylate kinase: gmk.
Cytosine => Uracil. Cytosine + H2O <=> Uracil + Ammonia (R00974, EC 3.5.4.1). Catalysed by cytosine/creatinine deaminase: codA (SFHH103_05504).
Uracil => UMP. UMP + Diphosphate <=> Uracil + 5-Phospho-alpha-D-ribose 1-diphosphate (R00966, EC 2.4.2.9). Catalysed by uracil phosphoribosyltransferase: upp (SFHH103_03630).
UMP => Uridine. UMP + H2O <=> Uridine + Orthophosphate (R00963, EC 3.1.3.5). Catalysed by 5'/3'-nucleotidase: surE; 5'-nucleotidase / UDP-sugar diphosphatase: SFHH103_02859.
CMP => Cytidine. CMP + H2O <=> Cytidine + Orthophosphate (R00511, EC 3.1.3.5). Catalysed by 5'/3'-nucleotidase: surE; 5'-nucleotidase / UDP-sugar diphosphatase: SFHH103_02859.
CMP <=> CDP. ATP + CMP <=> ADP + CDP (R00512, EC 2.7.4.25). Catalysed by CMP/dCMP kinase: cmk (SFHH103_03821).
Cytidine => Uridine. Cytidine + H2O <=> Uridine + Ammonia (R01878, EC 3.5.4.5). Catalysed by cytidine deaminase: SFHH103_03626.
dUMP => dUDP. ATP + dUMP <=> ADP + dUDP (R02098, EC 2.7.4.9). Catalysed by dTMP kinase: tmk.
dUMP => Deoxyuridine. dUMP + H2O <=> Deoxyuridine + Orthophosphate (R02102, EC 3.1.3.5, 3.1.3.89). Catalysed by 5'/3'-nucleotidase: surE; 5'-nucleotidase: SFHH103_00785; 5'-nucleotidase / UDP-sugar diphosphatase: SFHH103_02859.
Deoxyuridine => dUMP. ATP + Deoxyuridine <=> ADP + dUMP (R02099, EC 2.7.1.21). Catalysed by thymidine kinase: tdk (SFHH103_02234).
dCMP => Deoxycytidine. dCMP + H2O <=> Deoxycytidine + Orthophosphate (R01664, EC 3.1.3.5, 3.1.3.89). Catalysed by 5'/3'-nucleotidase: surE; 5'-nucleotidase: SFHH103_00785; 5'-nucleotidase / UDP-sugar diphosphatase: SFHH103_02859.
dCMP <=> dCDP. ATP + dCMP <=> ADP + dCDP (R01665, EC 2.7.4.25). Catalysed by CMP/dCMP kinase: cmk.
Deoxycytidine => Deoxyuridine. Deoxycytidine + H2O <=> Deoxyuridine + Ammonia (R02485, EC 3.5.4.5). Catalysed by cytidine deaminase: SFHH103_03626.
dCTP => dUTP. dCTP + H2O <=> dUTP + Ammonia (R02325, EC 3.5.4.13). Catalysed by dCTP deaminase: dcd (SFHH103_00178).
dTMP => Thymidine. dTMP + H2O <=> Thymidine + Orthophosphate (R01569, EC 3.1.3.5, 3.1.3.89). Catalysed by 5'/3'-nucleotidase: surE; 5'-nucleotidase: SFHH103_00785; 5'-nucleotidase / UDP-sugar diphosphatase: SFHH103_02859.
Thymidine => dTMP. ATP + Thymidine <=> ADP + dTMP (R01567, EC 2.7.1.21). Catalysed by thymidine kinase: tdk.
Thymidine <=> Thymine. Thymidine + Orthophosphate <=> Thymine + 2-Deoxy-D-ribose 1-phosphate (R01570, EC 2.4.2.4). Catalysed by thymidine phosphorylase: deoA (SFHH103_03628).
dTTP => dTMP. dTTP + H2O <=> dTMP + Diphosphate (R11323, EC 3.6.1.9, 3.6.1.-). Catalysed by nucleoside triphosphate diphosphatase: mazG (SFHH103_01189); nucleoside triphosphate pyrophosphatase: maf (SFHH103_00266), SFHH103_03500.
Adenosine <=> Adenine. Adenosine + Orthophosphate <=> Adenine + alpha-D-Ribose 1-phosphate (R01561, EC 2.4.2.1). Catalysed by purine-nucleoside phosphorylase: deoD; purine-nucleoside/S-methyl-5'-thioadenosine phosphorylase / adenosine deaminase: SFHH103_02161.
Xanthine => Xanthosine 5'-phosphate. Xanthosine 5'-phosphate + Diphosphate <=> Xanthine + 5-Phospho-alpha-D-ribose 1-diphosphate (R02142, EC 2.4.2.22, 2.4.2.8). Catalysed by hypoxanthine phosphoribosyltransferase: hpt; xanthine phosphoribosyltransferase: gpt.
Xanthosine 5'-phosphate => Xanthosine. Xanthosine 5'-phosphate + H2O <=> Xanthosine + Orthophosphate (R02719, EC 3.1.3.5). Catalysed by 5'/3'-nucleotidase: surE; 5'-nucleotidase / UDP-sugar diphosphatase: SFHH103_02859.
Xanthosine <=> Xanthine. Xanthosine + Orthophosphate <=> Xanthine + alpha-D-Ribose 1-phosphate (R02297, EC 2.4.2.1). Catalysed by purine-nucleoside phosphorylase: deoD.
ATP => AMP. ATP + H2O <=> AMP + Diphosphate (R00087, EC 3.6.1.9). Catalysed by nucleoside triphosphate diphosphatase: mazG.
GTP => GMP. GTP + H2O <=> GMP + Diphosphate (R00426, EC 3.6.1.9). Catalysed by nucleoside triphosphate diphosphatase: mazG.
UTP => UMP. UTP + H2O <=> UMP + Diphosphate (R00662, EC 3.6.1.9, 3.6.1.-). Catalysed by nucleoside triphosphate diphosphatase: mazG; nucleoside triphosphate pyrophosphatase: maf, SFHH103_03500.
CTP => CMP. CTP + H2O <=> CMP + Diphosphate (R00515, EC 3.6.1.9, 3.6.1.-). Catalysed by nucleoside triphosphate diphosphatase: mazG; nucleoside triphosphate pyrophosphatase: maf, SFHH103_03500.
XTP => Xanthosine 5'-phosphate. XTP + H2O <=> Xanthosine 5'-phosphate + Diphosphate (R02720, EC 3.6.1.66). Catalysed by XTP/dITP diphosphohydrolase: rdgB (SFHH103_00007).
dIDP <=> dITP. ATP + dIDP <=> ADP + dITP (R03530, EC 2.7.4.6). Catalysed by nucleoside-diphosphate kinase: ndk.
dITP => 2'-Deoxyinosine 5'-phosphate. dITP + H2O <=> 2'-Deoxyinosine 5'-phosphate + Diphosphate (R03531, EC 3.6.1.66). Catalysed by XTP/dITP diphosphohydrolase: rdgB.
2'-Deoxyinosine 5'-phosphate => Deoxyinosine. 2'-Deoxyinosine 5'-phosphate + H2O <=> Deoxyinosine + Orthophosphate (R12958, EC 3.1.3.5, 3.1.3.89). Catalysed by 5'/3'-nucleotidase: surE; 5'-nucleotidase: SFHH103_00785; 5'-nucleotidase / UDP-sugar diphosphatase: SFHH103_02859.
Deoxyinosine <=> Hypoxanthine. Deoxyinosine + Orthophosphate <=> Hypoxanthine + 2-Deoxy-D-ribose 1-phosphate (R02748, EC 2.4.2.1). Catalysed by purine-nucleoside phosphorylase: deoD.
IDP <=> ITP. ATP + IDP <=> ADP + ITP (R00722, EC 2.7.4.6). Catalysed by nucleoside-diphosphate kinase: ndk.
dAMP <=> dADP. ATP + dAMP <=> ADP + dADP (R01547, EC 2.7.4.3). Catalysed by adenylate kinase: adk.
dAMP => Deoxyadenosine. dAMP + H2O <=> Deoxyadenosine + Orthophosphate (R02088, EC 3.1.3.5, 3.1.3.89). Catalysed by 5'/3'-nucleotidase: surE; 5'-nucleotidase: SFHH103_00785; 5'-nucleotidase / UDP-sugar diphosphatase: SFHH103_02859.
Deoxyadenosine => Deoxyinosine. Deoxyadenosine + H2O <=> Deoxyinosine + Ammonia (R02556, EC 3.5.4.4). Catalysed by adenosine deaminase: SFHH103_03631.
Deoxyadenosine <=> Adenine. Deoxyadenosine + Orthophosphate <=> Adenine + 2-Deoxy-D-ribose 1-phosphate (R02557, EC 2.4.2.1). Catalysed by purine-nucleoside phosphorylase: deoD.

The pathway described above: Nucleotide metabolism - Sinorhizobium fredii HH103
KEGG pathway sfh01232
Class: Pathway map

Modules complete in this genome
Adenine ribonucleotide biosynthesis, IMP => ADP,ATP (M00049)
Guanine ribonucleotide biosynthesis, IMP => GDP,GTP (M00050)
Pyrimidine ribonucleotide biosynthesis, UMP => UDP/UTP,CDP/CTP (M00052)
Deoxyribonucleotide biosynthesis, ADP/GDP/CDP/UDP => dATP/dGTP/dCTP/dUTP (M00053)
Pyrimidine deoxyribonucleotide biosynthesis, UDP => dTTP (M00938)
Guanine ribonucleotide degradation, GMP => Urate (M00959)
Adenine ribonucleotide degradation, AMP => Urate (M00958)
